Secondary transporters in Lactobacillus jensenii
Subsystem of GEM_coregene_L_jensenii_in_MRS (Wannesvb/2025_GEMS_syncom_vagina), a genome-scale metabolic model of Lactobacillus jensenii. It holds 6 reactions and 3 genes.
The model file names no subsystems; reactions are grouped by the subsystem or pathway that their identifiers have in BiGG, VMH, KEGG or MetaCyc, so a group may be only a fragment of its pathway.

reaction | equation | compartment | EC | gene rule | PMID
CELBt2 | Cellobiose [extracellular space] + H+ [extracellular space] => Cellobiose [cytosol] + H+ [cytosol] | several | - | GCF_027584175_1_ASM2758417v1_protein_faa_WP_006585440_1 | -
GALt2_3 | Beta D-Galactose [extracellular space] + H+ [extracellular space] => Beta D-Galactose [cytosol] + H+ [cytosol] | several | - | GCF_027584175_1_ASM2758417v1_protein_faa_WP_006585440_1 | -
GLCAt2 | Alpha D-glucose [extracellular space] + H+ [extracellular space] => Alpha D-glucose [cytosol] + H+ [cytosol] | several | - | GCF_027584175_1_ASM2758417v1_protein_faa_WP_006585440_1 | -
MALt3r | H+ [extracellular space] + L-Malate [cytosol] => H+ [cytosol] + L-Malate [extracellular space] | several | - | GCF_022454245_1_ASM2245424v1_protein_faa_WP_006585365_1 | -
D sorbitol transport in via proton symport | H+ [extracellular space] + D-Sorbitol [extracellular space] => H+ [cytosol] + D-Sorbitol [cytosol] | several | - | GCF_027584175_1_ASM2758417v1_protein_faa_WP_006585440_1 | -
Major Facilitator(MFS) TCDB:2.A.1.14.6 | Sodium [extracellular space] + Phosphate [extracellular space] => Sodium [cytosol] + Phosphate [cytosol] | several | - | GCF_027155785_1_ASM2715578v1_protein_faa_WP_269255297_1 | -